S84_minglc_871_04-11-2021 (andreas-wagner-uzh/community-assembly-2022): One carbon pool by folate
Organism: an organism or community that the file does not name
6 reactions.
The model file names no subsystems; reactions are grouped by the subsystem or pathway that their identifiers have in BiGG, VMH, KEGG or MetaCyc, so a group may be only a fragment of its pathway.

1. 5,10-methylenetetrahydrofolate:NAD+ oxidoreductase
   NAD + 5-10-Methylenetetrahydrofolate <-> NADH + methf  (cytosol)

2. rxn03005
   H2O + methf + gar -> H+ + Tetrahydrofolate + fgam  (cytosol)

3. Trimethylsulfonium:tetrahydrofolate N-methyltransferase
   Tetrahydrofolate + Trimethylsulfonium <-> H+ + 5mthf + dms  (cytosol)

4. 5,6,7,8-Tetrahydrofolate:NAD+ oxidoreductase
   NADH + H+ + dhf -> NAD + Tetrahydrofolate  (cytosol)

5. 5-methyltetrahydrofolate:NADP+ oxidoreductase
   NADPH + H+ + 5-10-Methylenetetrahydrofolate -> NADP + 5mthf  (cytosol)

6. dihydrofolate reductase
   2 NADPH + 2 H+ + Folate -> 2 NADP + Tetrahydrofolate  (cytosol)